The Consensus Genome-Scale Metabolic Model of Yeast (SystemsBioinformatics/pub-data): Arginine and proline metabolism
Organism: Saccharomyces cerevisiae S288C
31 reactions and 18 genes.

reaction | equation | compartment | EC | gene rule | PMID
ADMDC: adenosylmethionine decarboxylase | H+ + S-adenosyl-L-methionine → CO2 + S-adenosylmethioninamine | cytoplasm | 4.1.1.50 | SPE2 | -
SPMS: spermidine synthase | putrescine + S-adenosylmethioninamine → 5'-S-methyl-5'-thioadenosine + H+ + spermidine | cytoplasm | 2.5.1.16 | SPE3 | -
SPRMS: spermine synthase | S-adenosylmethioninamine + spermidine → 5'-S-methyl-5'-thioadenosine + H+ + spermine | cytoplasm | 2.5.1.22 | SPE4 | -
POLYAO3: poylamine oxidase | H2O + oxygen + spermine → 3-aminopropanal + hydrogen peroxide + spermidine | cytoplasm | 1.5.3.17 | FMS1 | -
ALDD2xm: aldehyde dehydrogenase (acetylaldehyde, NAD) | acetaldehyde + H2O + NAD → acetate + 2 H+ + NADH | mitochondrion | 1.2.1.5 | ALD4 | -
ALDD2ym: aldehyde dehydrogenase (acetylaldehyde, NADP) | acetaldehyde + H2O + NADP(+) → acetate + 2 H+ + NADPH | mitochondrion | 1.2.1.5 | ALD5 or ALD4 | -
ALDD20xm: aldehyde dehydrogenase (indole-3-acetaldehyde, NAD) | H2O + indol-3-ylacetaldehyde + NAD → 2 H+ + indole-3-acetate + NADH | mitochondrion | 1.2.1.5 | ALD4 | -
ALDD20ym: aldehyde dehydrogenase (indole-3-acetaldehyde, NADP) | H2O + indol-3-ylacetaldehyde + NADP(+) → 2 H+ + indole-3-acetate + NADPH | mitochondrion | 1.2.1.5 | ALD5 or ALD4 | -
ABUTDm: Aminobutyraldehyde dehydrogenase | 4-aminobutanal + H2O + NAD → gamma-aminobutyrate + 2 H+ + NADH | mitochondrion | 1.2.1.5 | ALD4 | -
ARGN: arginase | H2O + L-arginine → ornithine + urea | cytoplasm | 3.5.3.1 | CAR1 | -
ORNDC: ornithine decarboxylase | H+ + ornithine → CO2 + putrescine | cytoplasm | 4.1.1.17 | SPE1 | -
ORNTA: ornithine transaminase | 2-oxoglutarate + ornithine → L-glutamate + L-glutamic 5-semialdehyde | cytoplasm | 2.6.1.13 | CAR2 | -
ASPTA: aspartate transaminase | 2-oxoglutarate + L-aspartate ⇌ L-glutamate + oxaloacetate | cytoplasm | 2.6.1.1 | AAT2 | -
GLU5K: glutamate 5-kinase | ATP + L-glutamate → ADP + L-gamma-glutamyl phosphate | cytoplasm | 2.7.2.11 | PRO1 | -
G5SD: glutamate-5-semialdehyde dehydrogenase | H+ + L-gamma-glutamyl phosphate + NADPH → L-glutamic 5-semialdehyde + NADP(+) + phosphate | cytoplasm | 1.2.1.41 | PRO2 | -
ALDD2y: aldehyde dehydrogenase (acetaldehyde, NADP) | acetaldehyde + H2O + NADP(+) → acetate + 2 H+ + NADPH | cytoplasm | 1.2.1.4 | ALD6 | -
ALDD20y: aldehyde dehydrogenase (indole-3-acetaldehyde, NADP) | H2O + indol-3-ylacetaldehyde + NADP(+) → 2 H+ + indole-3-acetate + NADPH | cytoplasm | 1.2.1.4 | ALD6 | -
CSND: cytosine deaminase | cytosine + H+ + H2O → ammonium + uracil | cytoplasm | 3.5.4.1 | FCY1 | -
PHCDm: L-1-pyrroline-3-hydroxy-5-carboxylate dehydrogenase | 1-pyrroline-3-hydroxy-5-carboxylic acid + 2 H2O + NAD ⇌ erythro-4-hydroxy-L-glutamic acid + H+ + NADH | mitochondrion | 1.2.1.88 | PUT2 | -
4HGLSDm: L-4-hydroxyglutamate semialdehyde dehydrogenase | H2O + L-4-hydroxyglutamic semialdehyde + NAD ⇌ erythro-4-hydroxy-L-glutamic acid + 2 H+ + NADH | mitochondrion | 1.2.1.88 | PUT2 | -
EHGLATm: L-erythro-4-hydroxyglutamate:2-oxoglutarate aminotransferase | 2-oxoglutarate + erythro-4-hydroxy-L-glutamic acid → 4-hydroxy-2-oxoglutarate + L-glutamate | mitochondrion | 2.6.1.1 | AAT1 | -
P5CDm: 1-pyrroline-5-carboxylate dehydrogenase | 1-pyrroline-5-carboxylate + 2 H2O + NAD ⇌ H+ + L-glutamate + NADH | mitochondrion | 1.2.1.88 | PUT2 | -
ASPTAm: aspartate transaminase | L-glutamate + oxaloacetate → 2-oxoglutarate + L-aspartate | mitochondrion | 2.6.1.1 | AAT1 | -
EHGLAT: L-erythro-4-hydroxyglutamate:2-oxoglutarate aminotransferase | 2-oxoglutarate + erythro-4-hydroxy-L-glutamic acid → 4-hydroxy-2-oxoglutarate + L-glutamate | cytoplasm | 2.6.1.1 | AAT2 | -
POLYAO2: poylamine oxidase | H2O + N(1)-acetylspermine + oxygen → 3-aminopropanal + hydrogen peroxide + N(1)-acetylspermidine | cytoplasm | 1.5.3.17 | FMS1 | -
POLYAO: polyamine oxidase | H2O + N(1)-acetylspermidine + oxygen → 3-aminopropanal + hydrogen peroxide + N-acetylputrescine | cytoplasm | 1.5.3.17 | FMS1 | -
r_0940: proline oxidase (NAD) | FAD + L-proline → 1-pyrroline-5-carboxylate + FADH2 | mitochondrion | 1.5.5.2 | PUT1 | -
P5CR: pyrroline-5-carboxylate reductase | 1-pyrroline-5-carboxylate + 2 H+ + NADPH → L-proline + NADP(+) | cytoplasm | 1.5.1.2 | PRO3 | -
ASPTAp: aspartate transaminase | 2-oxoglutarate + L-aspartate ⇌ L-glutamate + oxaloacetate | peroxisome | 2.6.1.1 | AAT2 | -
TYRTAip: tyrosine transaminase | 3-(4-hydroxyphenyl)pyruvate + L-glutamate → 2-oxoglutarate + L-tyrosine | peroxisome | 2.6.1.1 | AAT2 | -
EHGLATp: L-erythro-4-hydroxyglutamate:2-oxoglutarate aminotransferase | 2-oxoglutarate + erythro-4-hydroxy-L-glutamic acid → 4-hydroxy-2-oxoglutarate + L-glutamate | peroxisome | 2.6.1.1 | AAT2 | -

Genes: PUT2, SPE2, ALD6, ALD4, ALD5, CAR1, AAT2, AAT1, FCY1, PRO1, PRO2, SPE1, CAR2, FMS1, PUT1, PRO3, SPE3, SPE4